1950692.0 (lanl/friendlyNets): Lysine biosynthesis
Organism: Bacteroidales bacterium UBA6397
11 reactions and 11 genes.
The model file names no subsystems; reactions are grouped by the subsystem or pathway that their identifiers have in BiGG, VMH, KEGG or MetaCyc, so a group may be only a fragment of its pathway.

reaction | equation | compartment | EC | gene rule | PMID
N6-(L-1,3-Dicarboxypropyl)-L-lysine:NADP+ oxidoreductase | NADP + Saccharopine + H2O <=> NADPH + 2-Aminoadipate 6-semialdehyde + L-Glutamate + H+ | cytosol | 1.5.1.10 | MDA3821529.1 | -
N-Succinyl-L-2,6-diaminoheptanedioate:2-oxoglutarate amino-transferase | L-Glutamate + N-Succinyl-L-2-amino-6-oxopimelate => 2-Oxoglutarate + N-Succinyl-L-2,6-diaminopimelate | cytosol | 2.6.1.17 | - | -
N-Succinyl-LL-2,6-diaminoheptanedioate amidohydrolase | N-Succinyl-L-2,6-diaminopimelate + H2O <=> LL-2,6-Diaminopimelate + Succinate | cytosol | 3.5.1.18 | MDA3823618.1 | -
LL-2,6-Diaminoheptanedioate 2-epimerase | LL-2,6-Diaminopimelate => meso-2,6-Diaminopimelate | cytosol | 5.1.1.7 | - | -
UDP-N-acetylmuramoyl-L-alanyl-D-glutamate:(L)-meso-2,6-diaminoheptanedioate gamma-ligase (ADP-forming) | meso-2,6-Diaminopimelate + UDP-N-acetylmuramoyl-L-alanyl-D-glutamate + ATP => UDP-N-acetylmuramoyl-L-alanyl-D-gamma-glutamyl-meso-2-6-diaminopimelate + ADP + Phosphate + H+ | cytosol | 6.3.2.13 | MDA3823565.1 | -
UDP-N-acetylmuramoyl-L-alanyl-D-glutamyl-meso-2,6-diaminoheptanedioate:D-alanyl-D-alanine ligase(ADP-forming) | ATP + Ala-Ala + UDP-N-acetylmuramoyl-L-alanyl-D-gamma-glutamyl-meso-2-6-diaminopimelate => ADP + Phosphate + H+ + UDP-N-acetylmuramoyl-L-alanyl-D-glutamyl-6-carboxy-L-lysyl-D-alanyl- D-alanine | cytosol | 6.3.2.10, 6.3.2.15 | MDA3823062.1 or MDA3821583.1 or MDA3823487.1 | -
meso-2,6-diaminoheptanedioate carboxy-lyase (L-lysine-forming) | H+ + meso-2,6-Diaminopimelate => CO2 + L-Lysine | cytosol | 4.1.1.20 | MDA3823833.1 or MDA3823953.1 or MDA3823576.1 | -
L-aspartate-4-semialdehyde hydro-lyase [adding pyruvate and cyclizing; (2S,4S)-4-hydroxy-2,3,4,5-tetrahydrodipicolinate-forming] | Pyruvate + L-Aspartate4-semialdehyde <=> (2S,4S)-4-Hydroxy-2,3,4,5-tetrahydrodipicolinate + H2O + H+ | cytosol | 4.3.3.7 | MDA3823982.1 | -
rxn03012 | L-2-Amino-6-oxopimelate => H2O + H+ + tetrahydrodipicolinate | cytosol | 3.5.99.- | - | -
Succinyl-CoA:2,3,4,5-tetrahydropyridine-2,6-dicarboxylate N-succinyltransferase | tetrahydrodipicolinate + H2O + Succinyl-CoA => N-Succinyl-L-2-amino-6-oxopimelate + CoA | cytosol | 2.3.1.117 | MDA3822907.1 | -
2,3,4,5-Tetrahydrodipicolinate:NADP+ oxidoreductase | NADPH + H+ + Dihydrodipicolinate => NADP + tetrahydrodipicolinate | cytosol | 1.3.1.26 | - | -